S8_minglc_871_04-11-2021 (andreas-wagner-uzh/community-assembly-2022): Pyrimidine metabolism
Organism: an organism or community that the file does not name
9 reactions.
The model file names no subsystems; reactions are grouped by the subsystem or pathway that their identifiers have in BiGG, VMH, KEGG or MetaCyc, so a group may be only a fragment of its pathway.

reaction | equation | compartment | EC | gene rule | PMID
R00978: 5,6-Dihydrouracil:NADP+ oxidoreductase | NADP + 56dura <=> NADPH + H+ + ura | cytosol | - | - | -
R01549: dATP:uridine 5'-phosphotransferase | dATP + uri => ump + dadp | cytosol | - | - | -
R02092: dTDP diphosphohydrolase | H2O + dTDP => Phosphate + dtmp | cytosol | - | - | -
R02327: dCTP:uridine 5'-phosphotransferase | uri + dCTP => ump + dcdp | cytosol | - | - | -
R01667: dCDP nucleotidohydrolase | H2O + dcdp => Phosphate + dcmp | cytosol | - | - | -
R01415: 5,6-Dihydrothymine:NADP+ oxidoreductase | NADP + Dihydrothymine <=> NADPH + H+ + thym | cytosol | - | - | -
R01880: dGTP:uridine 5'-phosphotransferase | dGTP + uri => ump + dGDP | cytosol | - | - | -
R07307: dCTP aminohydrolase (dUMP-forming) | 2 H2O + dCTP => PPi + NH3 + dump | cytosol | - | - | -
R06613: 5,10-methylenetetrahydrofolate,FADH2:dUMP C-methyltransferase | 5-10-Methylenetetrahydrofolate + dump + fadh2 => FAD + Tetrahydrofolate + dtmp | cytosol | - | - | -